Phenylalanine metabolism in Cellulosimicrobium cellulans J36
Subsystem of AGORA 1.03 Cellulosimicrobium cellulans J36, a genome-scale metabolic model of Cellulosimicrobium cellulans J36. It holds 11 reactions and 10 genes.

reaction | equation | compartment | EC | gene rule | PMID
DHQS: 3-dehydroquinate synthase | 2-Dehydro-3-deoxy-D-arabino-heptonate 7-phosphate => 3-Dehydroquinate + phosphate | cytosol | 4.2.3.4 | g.216424.CDS.12 | -
DHQTi: 3-dehydroquinate dehydratase, irreversible | 3-Dehydroquinate => 3-Dehydroshikimate + H2O | cytosol | 4.2.1.10 | g.216424.CDS.768 | -
SHK3Dr: shikimate dehydrogenase | 3-Dehydroshikimate + H+ + NADPH <=> NADP+ + Shikimate | cytosol | 1.1.1.25, 1.1.1.282 | g.216424.CDS.678 | -
SHKK: shikimate kinase | ATP + Shikimate => ADP + H+ + Shikimate 5-phosphate | cytosol | 2.7.1.71 | g.216424.CDS.403 | -
PSCVT: 3-phosphoshikimate 1-carboxyvinyltransferase | Phosphoenolpyruvate + Shikimate 5-phosphate <=> 5-O-(1-Carboxyvinyl)-3-phosphoshikimate + phosphate | cytosol | 2.5.1.19 | g.216424.CDS.906 | -
CHORS: chorismate synthase | 5-O-(1-Carboxyvinyl)-3-phosphoshikimate => chorismate + phosphate | cytosol | 4.2.3.5 | g.216424.CDS.860 | -
CHORM: chorismate mutase | chorismate => Prephenate | cytosol | 5.4.99.5 | g.216424.CDS.1044 | -
LARGNAT: L-arogenate:2-oxoglutarate aminotransferase | L-Arogenate + Oxaloacetate <=> L-aspartate(1-) + Prephenate | cytosol | - | g.216424.CDS.330 | -
PPNDH: prephenate dehydratase | H+ + Prephenate => CO2 + H2O + keto-phenylpyruvate | cytosol | 4.2.1.51, 4.2.1.91 | g.216424.CDS.1972 | -
PHETA1: Phenylalanine Transaminase | 2-Oxoglutarate + L-phenylalanine <=> L-glutamate(1-) + keto-phenylpyruvate | cytosol | 2.6.1.1, 2.6.1.5, 2.6.1.57 | g.216424.CDS.330 and unknown gene | -
PHYCBOXL: L-Phenylalanine Carboxy-Lyase | H+ + L-phenylalanine => CO2 + 2-phenylethanaminium | cytosol | 4.1.1.28, 4.1.1.53 | g.216424.CDS.2907 | -

Genes: g.216424.CDS.1044, g.216424.CDS.860, g.216424.CDS.12, g.216424.CDS.768, g.216424.CDS.330, g.216424.CDS.2907, g.216424.CDS.1972, g.216424.CDS.906, g.216424.CDS.678, g.216424.CDS.403